Others in Salmonella enterica subsp enterica serovar Agona str 03 O 05
Subsystem of AGORA2 Salmonella enterica subsp enterica serovar Agona str 03 O 05, a genome-scale metabolic model of Salmonella enterica subsp enterica serovar Agona str 03 O 05, version 2.01. It holds 7 reactions and 10 genes.

reaction | equation | compartment | EC | gene rule | PMID
Carnityl-CoA dehydratse | L-Carnitinyl-CoA ⇌ crotonobetainyl-CoA + H2O | cytosol | 4.2.1.149 | WP_000004376.1 or SA03_RS08780 | -
2,3-dihydroxybenzoate adenylate synthase | 2,3-Dihydroxybenzoate + ATP + H+ → (2,3-Dihydroxybenzoyl)adenylate + Diphosphate | cytosol | 2.7.7.58 | SA03_RS15625 | -
Protein arginine iminohydrolase | L-Arginyl-Protein + H2O + H+ ⇌ Ammonium + Protein L-citrulline | cytosol | - | SA03_RS15970 | -
NADPH protein-disulfide oxidoreductase | NADP+ + Protein dithiol ⇌ H+ + NADPH + Protein disulfide | cytosol | - | SA03_RS18235 | -
Tricarballylate oxidase | Ubiquinone-8 + Tricarballylate → cis-Aconitate + Ubiquinol-8 | cytosol | - | SA03_RS14435 and SA03_RS14430 | -
triphosphoribosyl-dephospho-CoA synthase | ATP + Dephospho-CoA + H+ ⇌ Adenine + 2-(5-triphosphoribosyl)-3-dephospho-CoA | cytosol | - | SA03_RS18775 or WP_000706208.1 | -
Peptide-methionine thioredoxin-disulfide S-oxidoreductase | H2O + Peptide-L-methionine + Oxidized thioredoxin ⇌ Peptide-L-methionine (R)-S-oxide + Reduced thioredoxin | cytosol | - | SA03_RS19545 | -